Gut microbiome atlas model msp_0464: Pentose and glucuronate interconversions
Organism: [Eubacterium] ramulus 2 (metagenomic species pangenome msp_0464)
17 reactions.
The model file names no subsystems; reactions are grouped by the subsystem or pathway that their identifiers have in BiGG, VMH, KEGG or MetaCyc, so a group may be only a fragment of its pathway.

1. 2,5-dioxopentanoate:NADP+ 5-oxidoreductase (rxn00196), EC 1.2.1.26
   H2O + NADP + 2,5-Dioxopentanoate => NADPH + 2-Oxoglutarate + 2 H+  (cytosol)

2. UTP:alpha-D-glucose-1-phosphate uridylyltransferase (rxn00213), EC 2.7.7.9
   UTP + Glucose-1-phosphate <=> PPi + UDP-glucose  (cytosol)

3. UDPglucose:NAD+ oxidoreductase (rxn00211), EC 1.1.1.22
   H2O + 2 NAD + UDP-glucose => 2 NADH + 3 H+ + UDPglucuronate  (cytosol)

4. D-xylose:NADP+ 1-oxidoreductase (rxn01042), EC 1.1.1.179
   NADP + Xylose <=> NADPH + H+ + D-Xylonolactone  (cytosol)

5. ATP:D-ribulose 5-phosphotransferase (rxn01114), EC 2.7.1.16, 2.7.1.47
   ATP + D-Ribulose => ADP + D-Ribulose5-phosphate  (cytosol)

6. D-Altronate hydro-lyase (rxn01122), EC 4.2.1.7
   D-Altronate => H2O + 2-keto-3-deoxygluconate  (cytosol)

7. 2-Dehydro-3-deoxy-D-gluconate:NAD+ 5-oxidoreductase (rxn01124), EC 1.1.1.125, 1.1.1.127
   NADH + H+ + 2,5-Diketo-3-deoxy-D-gluconate => NAD + 2-keto-3-deoxygluconate  (cytosol)

8. ATP:D-xylulose 5-phosphotransferase (rxn01199), EC 2.7.1.17
   ATP + D-Lyxulose => ADP + D-Xylulose5-phosphate  (cytosol)

9. L-ribulose-5-phosphate 4-epimerase (rxn04082), EC 5.1.3.4
   L-ribulose-5-phosphate <=> D-Xylulose5-phosphate  (cytosol)

10. L-Arabitol:NAD+ 1-oxidoreductase (rxn01290), EC 1.1.1.21
   NADH + H+ + L-Arabinose => NAD + L-Lyxitol  (cytosol)

11. L-Arabitol:NADP+ 1-oxidoreductase (rxn01291), EC 1.1.1.21
   NADPH + H+ + L-Arabinose => NADP + L-Lyxitol  (cytosol)

12. L-Arabinose ketol-isomerase (rxn01292), EC 5.3.1.4
   L-Arabinose <=> L-Ribulose  (cytosol)

13. ATP:L-ribulose 5-phosphotransferase (rxn01763), EC 2.7.1.16
   ATP + L-Ribulose => ADP + L-ribulose-5-phosphate  (cytosol)

14. L-ribulose-5-phosphate 3-epimerase (rxn02321), EC 5.1.3.22, 5.-.-.-
   L-ribulose-5-phosphate <=> L-Xylulose 5-phosphate  (cytosol)

15. D-Galacturonate ketol-isomerase (rxn01457), EC 5.3.1.12
   D-Galacturonate <=> D-Tagaturonate  (cytosol)

16. D-Altronate:NAD+ 3-oxidoreductase (rxn01857), EC 1.1.1.58
   NAD + D-Altronate <=> NADH + H+ + D-Tagaturonate  (cytosol)

17. L-Gulonate:NAD+ 3-oxidoreductase (rxn01913), EC 1.1.1.45
   NAD + Gulonate <=> NADH + H+ + 3-Dehydro-L-gulonate  (cytosol)